BiGGr 562_19131: Reactions with no subsystem (part 1 of 4)
Organism: Escherichia coli (genome 562.19131)
579 reactions and 250 genes.

1. Glycogen synthase (ADPGlc)
   ADP alpha-D-glucoside(2-) -> ADP(3-) + Glycogen + hydron  (cytosol)
   Genes: OLBINIAE_00334

2. Glycogen phosphorylase
   Glycogen + phosphate -> D-glucopyranose 1-phosphate(2-)  (cytosol)
   Genes: OLBINIAE_00335 or OLBINIAE_00351

3. Maltodextrin phosphorylase (maltoheptaose)
   Maltoheptaose + phosphate <-> D-glucopyranose 1-phosphate(2-) + Maltohexaose  (cytosol)
   Genes: OLBINIAE_00351

4. Maltodextrin phosphorylase (maltohexaose)
   Maltohexaose + phosphate <-> D-glucopyranose 1-phosphate(2-) + Maltopentaose  (cytosol)
   Genes: OLBINIAE_00351

5. Maltodextrin glucosidase (maltopentaose)
   H2O + Maltopentaose -> D-glucopyranose + Maltotetraose  (cytosol)
   Genes: OLBINIAE_03755

6. Maltodextrin glucosidase (maltotetraose)
   H2O + Maltotetraose -> D-glucopyranose + Maltotriose  (cytosol)
   Genes: OLBINIAE_03755

7. Maltodextrin glucosidase (maltotriose)
   H2O + Maltotriose -> D-glucopyranose + maltose  (cytosol)
   Genes: OLBINIAE_03755

8. Amylomaltase (maltopentaose)
   maltose + Maltopentaose -> D-glucopyranose + Maltohexaose  (cytosol)
   Genes: OLBINIAE_00352

9. Maltodextrin glucosidase (maltohexaose)
   H2O + Maltohexaose -> D-glucopyranose + Maltopentaose  (cytosol)
   Genes: OLBINIAE_03755

10. Maltodextrin phosphorylase (maltopentaose)
   Maltopentaose + phosphate <-> D-glucopyranose 1-phosphate(2-) + Maltotetraose  (cytosol)
   Genes: OLBINIAE_00351

11. Amylomaltase (maltotetraose)
   maltose + Maltotetraose -> D-glucopyranose + Maltopentaose  (cytosol)
   Genes: OLBINIAE_00352

12. Amylomaltase (maltohexaose)
   maltose + Maltohexaose -> D-glucopyranose + Maltoheptaose  (cytosol)
   Genes: OLBINIAE_00352

13. Maltodextrin glucosidase (maltoheptaose)
   H2O + Maltoheptaose -> D-glucopyranose + Maltohexaose  (cytosol)
   Genes: OLBINIAE_03755

14. Amylomaltase (maltotriose)
   maltose + Maltotriose -> D-glucopyranose + Maltotetraose  (cytosol)
   Genes: OLBINIAE_00352

15. 1,4-alpha-glucan branching enzyme (glycogen -> bglycogen)
   Glycogen -> Branching glycogen  (cytosol)
   Genes: OLBINIAE_00331

16. Glycogen phosphorylase
   Branching glycogen + phosphate -> D-glucopyranose 1-phosphate(2-)  (cytosol)
   Genes: OLBINIAE_00351 or OLBINIAE_00335

17. 1,4-alpha-glucan branching enzyme (glycogen -> bglycogen)
   Branching glycogen -> Glycogen  (cytosol)
   Genes: OLBINIAE_00332

18. Biomass reaction
   0.000223 (6R)-10-formyltetrahydrofolate(2-) [cytosol] + 0.000223 2-demethylmenaquinol-8 [cytosol] + 2.5e-05 di-mu-sulfido-diiron(2+) [cytosol] + 0.000248 tetra-mu3-sulfido-tetrairon(2+) [cytosol] + 0.000223 5-Methyltetrahydrofolate [cytosol] + 0.000279 acetyl-CoA(4-) [cytosol] + 0.000223 cobamamide [cytosol] + 0.499149 L-alanine [cytosol] + 0.000223 (S)-S-adenosyl-L-methionine [cytosol] + 0.28742 L-argininium(1+) [cytosol] + 0.234232 L-asparagine [cytosol] + 0.234232 L-aspartate(1-) [cytosol] + 75.5522 ATP(4-) [cytosol] + 2e-06 biotinate [cytosol] + 0.004952 calcium(2+) [cytosol] + 0.000223 chorismate(2-) [cytosol] + 0.004952 chloride [cytosol] + 0.002944 Cardiolipin (tetrahexadecanoyl, n-C16:0) [periplasm] + 0.00229 Cardiolipin (tetrahexadec-9-enoyl, n-C16:1) [periplasm] + 0.00118 Cardiolipin (tetraoctadec-11-enoyl, n-C18:1) [periplasm] + 0.000168 coenzyme A(4-) [cytosol] + 2.4e-05 cobalt(2+) [cytosol] + 0.008151 Core oligosaccharide lipid A [extracellular space] + 0.129799 CTP(4-) [cytosol] + 0.000674 copper(2+) [cytosol] + 0.088988 L-cysteine zwitterion [cytosol] + 0.024805 dATP(4-) [cytosol] + 0.025612 dCTP(4-) [cytosol] + 0.025612 dGTP(4-) [cytosol] + 0.024805 dTTP(4-) [cytosol] + 0.000223 enterobactin [cytosol] + 0.000223 FAD [cytosol] + 0.006388 iron(2+) [cytosol] + 0.007428 iron(3+) [cytosol] + 0.255712 L-glutamine [cytosol] + 0.255712 L-glutamate(1-) [cytosol] + 0.595297 glycine [cytosol] + 0.154187 Glycogen [cytosol] + 0.000223 glutathionate(1-) [cytosol] + 0.209121 GTP(4-) [cytosol] + 70.0288 H2O [cytosol] + 0.000223 ferroheme o(2-) [cytosol] + 0.092056 L-histidine zwitterion [cytosol] + 0.282306 L-isoleucine zwitterion [cytosol] + 0.18569 potassium(1+) [cytosol] + 0.437778 L-leucine zwitterion [cytosol] + 3e-06 Lipoate (protein bound) [cytosol] + 0.333448 L-lysinium(1+) [cytosol] + 3.1e-05 malonyl-CoA(5-) [cytosol] + 0.149336 L-methionine [cytosol] + 0.008253 magnesium(2+) [cytosol] + 0.000223 (6R)-5,10-methylenetetrahydrofolate(2-) [cytosol] + 0.000658 manganese(2+) [cytosol] + 7e-06 molybdate [cytosol] + 7e-06 Molybdopterin cytosine dinucleotide [cytosol] + 7e-06 Molybdopterin guanine dinucleotide [cytosol] + 0.000223 menaquinol-8 [cytosol] + 0.001345 Two linked disacharide tripeptide murein units (uncrosslinked, middle of chain) [periplasm] + 0.000605 Two disacharide linked murein units, tripeptide crosslinked tetrapeptide (A2pm->D-ala) (middle of chain) [periplasm] + 0.005381 Two linked disacharide tetrapeptide murein units (uncrosslinked, middle of chain) [periplasm] + 0.005448 Two disacharide linked murein units, tetrapeptide corsslinked tetrapeptide (A2pm->D-ala) (middle of chain) [periplasm] + 0.000673 Three disacharide linked murein units (tetrapeptide crosslinked tetrapeptide (A2pm->D-ala) & tetrapeptide corsslinked tetrapeptide (A2pm->D-ala)) (middle of chain) [periplasm] + 0.001787 NAD(1-) [cytosol] + 4.5e-05 NADH(2-) [cytosol] + 0.000112 NADP(3-) [cytosol] + 0.000335 NADPH(4-) [cytosol] + 0.012379 ammonium [cytosol] + 0.000307 nickel(2+) [cytosol] + 0.044164 1,2-dihexadecanoyl-sn-glycero-3-phosphoethanolamine zwitterion [periplasm] + 0.03435 Phosphatidylethanolamine (dihexadec-9enoyl, n-C16:1) [periplasm] + 0.017704 Phosphatidylethanolamine (dioctadec-11-enoyl, n-C18:1) [periplasm] + 0.010599 Phosphatidylglycerol (dihexadecanoyl, n-C16:0) [periplasm] + 0.008244 Phosphatidylglycerol (dihexadec-9-enoyl, n-C16:1) [periplasm] + 0.004249 Phosphatidylglycerol (dioctadec-11-enoyl, n-C18:1) [periplasm] + 0.180021 L-phenylalanine zwitterion [cytosol] + 0.000223 ferroheme b(2-) [cytosol] + 0.214798 L-proline [cytosol] + 0.03327 1,4-butanediammonium [cytosol] + 0.000223 pyridoxal 5'-phosphate(2-) [cytosol] + 0.000223 ubiquinol-8 [cytosol] + 0.000223 riboflavin [cytosol] + 0.209684 L-serine [cytosol] + 0.000223 siroheme(8-) [cytosol] + 0.004126 sulfate [cytosol] + 0.006744 spermidine(3+) [cytosol] + 9.8e-05 succinyl-CoA(5-) [cytosol] + 0.000223 (6S)-5,6,7,8-tetrahydrofolate(2-) [cytosol] + 0.000223 thiamine(1+) diphosphate(3-) [cytosol] + 0.246506 L-threonine zwitterion [cytosol] + 0.055234 L-tryptophan zwitterion [cytosol] + 0.133993 L-tyrosine [cytosol] + 5.5e-05 ditrans,polycis-undecaprenyl diphosphate(3-) [cytosol] + 0.140101 UTP(4-) [cytosol] + 0.411184 L-valine zwitterion [cytosol] + 0.000324 zinc(2+) [cytosol] -> 75.3772 ADP(3-) [cytosol] + 75.3772 hydron [cytosol] + 75.3732 phosphate [cytosol] + 0.749831 diphosphate(3-) [cytosol]

19. Ribonucleoside-diphosphate reductase (ADP)
   ADP(3-) + Reduced thioredoxin -> dADP(3-) + H2O + Oxidized thioredoxin  (cytosol)
   Genes: (OLBINIAE_01291 and OLBINIAE_01694 and OLBINIAE_01693) or (OLBINIAE_05007 and OLBINIAE_01694 and OLBINIAE_01693)

20. Thioredoxin reductase (NADPH)
   hydron + NADPH(4-) + Oxidized thioredoxin -> NADP(3-) + Reduced thioredoxin  (cytosol)
   Genes: (OLBINIAE_03159 and OLBINIAE_05007) or (OLBINIAE_01291 and OLBINIAE_03159)

21. Ribonucleoside-diphosphate reductase (CDP)
   CDP(3-) + Reduced thioredoxin -> dCDP(3-) + H2O + Oxidized thioredoxin  (cytosol)
   Genes: (OLBINIAE_05007 and OLBINIAE_01694 and OLBINIAE_01693) or (OLBINIAE_01291 and OLBINIAE_01694 and OLBINIAE_01693)

22. Ribonucleoside-diphosphate reductase (UDP)
   Reduced thioredoxin + UDP(3-) -> dUDP(3-) + H2O + Oxidized thioredoxin  (cytosol)
   Genes: (OLBINIAE_05007 and OLBINIAE_01694 and OLBINIAE_01693) or (OLBINIAE_01694 and OLBINIAE_01693 and OLBINIAE_01291)

23. Phosphoadenylyl-sulfate reductase (thioredoxin)
   3'-phosphonato-5'-adenylyl sulfate(4-) + Reduced thioredoxin -> 2 hydron + adenosine 3',5'-bismonophosphate(4-) + sulfite + Oxidized thioredoxin  (cytosol)
   Genes: (OLBINIAE_01291 and OLBINIAE_01108) or (OLBINIAE_05007 and OLBINIAE_01108)

24. FMN adenylyltransferase
   ATP(4-) + FMN + hydron -> FAD + diphosphate(3-)  (cytosol)
   Genes: OLBINIAE_04166

25. Glutamyl-tRNA reductase
   L-Glutamyl-tRNA(Glu) + hydron + NADPH(4-) -> (S)-4-amino-5-oxopentanoic acid + NADP(3-) + TRNA (Glu)  (cytosol)
   Genes: OLBINIAE_02694

26. Glutamyl-tRNA synthetase
   ATP(4-) + L-glutamate(1-) + TRNA (Glu) -> adenosine 5'-monophosphate(2-) + L-Glutamyl-tRNA(Glu) + diphosphate(3-)  (cytosol)
   Genes: OLBINIAE_01470

27. glutamate dehydrogenase (NADP)
   L-glutamate(1-) + H2O + NADP(3-) <-> 2-oxoglutarate(2-) + hydron + NADPH(4-) + ammonium  (cytosol)
   Genes: OLBINIAE_02159 or (OLBINIAE_00533 and OLBINIAE_00534)

28. Beta-ketoacyl-ACP synthase
   Acetyl-ACP + hydron + Malonyl-[acyl-carrier protein] -> Acyl carrier protein + Acetoacetyl-ACP + CO2  (cytosol)
   Genes: OLBINIAE_01601 or OLBINIAE_02931

29. Acyl-[acyl-carrier-protein] synthetase (n-C14:0)
   Acyl carrier protein + ATP(4-) + tetradecanoate -> adenosine 5'-monophosphate(2-) + Myristoyl-ACP (n-C14:0ACP) + diphosphate(3-)  (cytosol)
   Genes: OLBINIAE_02932 and OLBINIAE_01033

30. Endotoxin Synthesis (myristoyl transferase)
   KDO(2)-lipid IV(A) with laurate + Myristoyl-ACP (n-C14:0ACP) -> Acyl carrier protein + (Kdo)2-lipid A(6-) (E. coli)  (cytosol)
   Genes: OLBINIAE_02062

31. Malonyl-CoA-ACP transacylase
   Acyl carrier protein + malonyl-CoA(5-) <-> coenzyme A(4-) + Malonyl-[acyl-carrier protein]  (cytosol)
   Genes: OLBINIAE_02932 and OLBINIAE_02934

32. Malonyl-ACP decarboxylase
   hydron + Malonyl-[acyl-carrier protein] -> Acetyl-ACP + CO2  (cytosol)
   Genes: OLBINIAE_01601

33. Acetyl-CoA ACP transacylase
   Acyl carrier protein + acetyl-CoA(4-) <-> Acetyl-ACP + coenzyme A(4-)  (cytosol)
   Genes: OLBINIAE_02932 and OLBINIAE_02935

34. Acyl-carrier protein synthase
   Apoprotein + coenzyme A(4-) -> Acyl carrier protein + hydron + adenosine 3',5'-bismonophosphate(4-)  (cytosol)
   Genes: OLBINIAE_01312 or OLBINIAE_00272

35. Acyl-[acyl-carrier-protein] synthetase  (n-C14:1)
   Acyl carrier protein + ATP(4-) + myristoleate -> adenosine 5'-monophosphate(2-) + diphosphate(3-) + Cis-tetradec-7-enoyl-[acyl-carrier protein] (n-C14:1)  (cytosol)
   Genes: OLBINIAE_02932 and OLBINIAE_01033

36. 3-oxoacyl-[acyl-carrier-protein] synthase (n-C16:1)
   hydron + Malonyl-[acyl-carrier protein] + Cis-tetradec-7-enoyl-[acyl-carrier protein] (n-C14:1) -> 3-oxo-cis-palm-9-eoyl-[acyl-carrier protein] + Acyl carrier protein + CO2  (cytosol)
   Genes: OLBINIAE_01601

37. 3-oxoacyl-[acyl-carrier-protein] reductase (n-C16:1)
   3-oxo-cis-palm-9-eoyl-[acyl-carrier protein] + hydron + NADPH(4-) -> (R)-3-hydroxy-cis-palm-9-eoyl-[acyl-carrier protein] + NADP(3-)  (cytosol)
   Genes: OLBINIAE_02933

38. 3-hydroxyacyl-[acyl-carrier-protein] dehydratase (n-C16:1)
   (R)-3-hydroxy-cis-palm-9-eoyl-[acyl-carrier protein] -> H2O + Trans-3-cis-9-palmitoleoyl-[acyl-carrier protein]  (cytosol)
   Genes: OLBINIAE_03057 or OLBINIAE_04015

39. Enoyl-[acyl-carrier-protein] reductase (NADH) (n-C16:1)
   hydron + NADH(2-) + Trans-3-cis-9-palmitoleoyl-[acyl-carrier protein] -> Cis-hexadec-9-enoyl-[acyl-carrier protein] (n-C16:1) + NAD(1-)  (cytosol)
   Genes: OLBINIAE_02610

40. Endotoxin Synthesis (palmitoleoyl ACP)
   Cis-hexadec-9-enoyl-[acyl-carrier protein] (n-C16:1) + (KDO)2-lipid IVA(6-) -> Acyl carrier protein + KDO(2)-lipid IV(A) with palmitoleoyl  (cytosol)
   Genes: OLBINIAE_01490

41. Acyl-[acyl-carrier-protein] synthetase  (n-C16:0)
   Acyl carrier protein + ATP(4-) + hexadecanoate -> adenosine 5'-monophosphate(2-) + Palmitoyl-ACP (n-C16:0ACP) + diphosphate(3-)  (cytosol)
   Genes: OLBINIAE_02932 and OLBINIAE_01033

42. Glycerol-3-phosphate acyltransferase (C16:0)
   sn-glycerol 3-phosphate(2-) + Palmitoyl-ACP (n-C16:0ACP) -> 1-palmitoyl-sn-glycerol 3-phosphate(2-) + Acyl carrier protein  (cytosol)
   Genes: OLBINIAE_02932 and OLBINIAE_04734

43. 1-hexadecanoyl-sn-glycerol 3-phosphate O-acyltransferase (n-C16:0)
   1-palmitoyl-sn-glycerol 3-phosphate(2-) + Palmitoyl-ACP (n-C16:0ACP) -> Acyl carrier protein + 1,2-dihexadecanoyl-sn-glycerol-3-phosphate(2-)  (cytosol)
   Genes: OLBINIAE_00724

44. Acyl-[acyl-carrier-protein] synthetase  (n-C16:1)
   Acyl carrier protein + ATP(4-) + palmitoleate -> adenosine 5'-monophosphate(2-) + Cis-hexadec-9-enoyl-[acyl-carrier protein] (n-C16:1) + diphosphate(3-)  (cytosol)
   Genes: OLBINIAE_01033 and OLBINIAE_02932

45. 3-oxoacyl-[acyl-carrier-protein] synthase (n-C18:1)
   hydron + Cis-hexadec-9-enoyl-[acyl-carrier protein] (n-C16:1) + Malonyl-[acyl-carrier protein] -> 3-oxo-cis-vacc-11-enoyl-[acyl-carrier protein] + Acyl carrier protein + CO2  (cytosol)
   Genes: OLBINIAE_02931

46. 3-oxoacyl-[acyl-carrier-protein] reductase (n-C18:1)
   3-oxo-cis-vacc-11-enoyl-[acyl-carrier protein] + hydron + NADPH(4-) -> (R)-3-hydroxy-cis-vacc-11-enoyl-[acyl-carrier protein] + NADP(3-)  (cytosol)
   Genes: OLBINIAE_02933

47. 3-hydroxyacyl-[acyl-carrier-protein] dehydratase (n-C18:1)
   (R)-3-hydroxy-cis-vacc-11-enoyl-[acyl-carrier protein] -> H2O + Trans-3-cis-11-vacceoyl-[acyl-carrier protein]  (cytosol)
   Genes: OLBINIAE_03057 or OLBINIAE_04015

48. Enoyl-[acyl-carrier-protein] reductase (NADH) (n-C18:1)
   hydron + NADH(2-) + Trans-3-cis-11-vacceoyl-[acyl-carrier protein] -> NAD(1-) + Cis-octadec-11-enoyl-[acyl-carrier protein] (n-C18:1)  (cytosol)
   Genes: OLBINIAE_02610

49. Glycerol-3-phosphate acyltransferase (C18:1)
   sn-glycerol 3-phosphate(2-) + Cis-octadec-11-enoyl-[acyl-carrier protein] (n-C18:1) -> 1-octadec-11-enoyl-sn-glycerol 3-phosphate + Acyl carrier protein  (cytosol)
   Genes: OLBINIAE_02932 and OLBINIAE_04734

50. 1-octadec-7-enoyl-sn-glycerol 3-phosphate O-acyltransferase (n-C18:1)
   1-octadec-11-enoyl-sn-glycerol 3-phosphate + Cis-octadec-11-enoyl-[acyl-carrier protein] (n-C18:1) -> Acyl carrier protein + 1,2-dioctadec-11-enoyl-sn-glycerol 3-phosphate  (cytosol)
   Genes: OLBINIAE_00724

51. UDP-N-acetylglucosamine acyltransferase
   (R)-3-Hydroxytetradecanoyl-[acyl-carrier protein] + UDP-N-acetyl-alpha-D-glucosamine(2-) <-> Acyl carrier protein + UDP-3-O-[(3R)-3-hydroxytetradecanoyl]-N-acetylglucosamine(2-)  (cytosol)
   Genes: OLBINIAE_02932 and OLBINIAE_04014

52. Acyl-[acyl-carrier-protein] synthetase  (n-C18:1)
   Acyl carrier protein + ATP(4-) + oleate -> adenosine 5'-monophosphate(2-) + Cis-octadec-11-enoyl-[acyl-carrier protein] (n-C18:1) + diphosphate(3-)  (cytosol)
   Genes: OLBINIAE_02932 and OLBINIAE_01033

53. Acyl-(acyl carrier protein):phosphate acyltransferase (C18:1)
   hydron + Cis-octadec-11-enoyl-[acyl-carrier protein] (n-C18:1) + phosphate -> Acyl carrier protein + Octadecanoyl-phosphate (n-C18:1)  (cytosol)
   Genes: OLBINIAE_02932 and OLBINIAE_02936

54. Acyl-[acyl-carrier-protein] synthetase  (n-C10:0)
   Acyl carrier protein + ATP(4-) + decanoate -> adenosine 5'-monophosphate(2-) + Decanoyl-ACP (n-C10:0ACP) + diphosphate(3-)  (cytosol)
   Genes: OLBINIAE_02932 and OLBINIAE_01033

55. 3-oxoacyl-[acyl-carrier-protein] synthase (n-C12:0)
   Decanoyl-ACP (n-C10:0ACP) + hydron + Malonyl-[acyl-carrier protein] -> 3-Oxododecanoyl-[acyl-carrier protein] + Acyl carrier protein + CO2  (cytosol)
   Genes: OLBINIAE_02931 or OLBINIAE_01601

56. 3-oxoacyl-[acyl-carrier-protein] reductase (n-C12:0)
   3-Oxododecanoyl-[acyl-carrier protein] + hydron + NADPH(4-) <-> (R)-3-Hydroxydodecanoyl-[acyl-carrier protein] + NADP(3-)  (cytosol)
   Genes: OLBINIAE_02933

57. 3-hydroxyacyl-[acyl-carrier-protein] dehydratase (n-C12:0)
   (R)-3-Hydroxydodecanoyl-[acyl-carrier protein] -> H2O + Trans-Dodec-2-enoyl-[acyl-carrier protein]  (cytosol)
   Genes: OLBINIAE_04015 or OLBINIAE_03057

58. Enoyl-[acyl-carrier-protein] reductase (NADPH) (n-C12:0)
   hydron + NADPH(4-) + Trans-Dodec-2-enoyl-[acyl-carrier protein] -> Dodecanoyl-ACP (n-C12:0ACP) + NADP(3-)  (cytosol)
   Genes: OLBINIAE_02610

59. Endotoxin Synthesis (lauroyl transferase)
   Dodecanoyl-ACP (n-C12:0ACP) + (KDO)2-lipid IVA(6-) -> Acyl carrier protein + KDO(2)-lipid IV(A) with laurate  (cytosol)
   Genes: OLBINIAE_02974

60. Acyl-[acyl-carrier-protein] synthetase  (n-C8:0)
   Acyl carrier protein + ATP(4-) + octanoate -> adenosine 5'-monophosphate(2-) + Octanoyl-ACP (n-C8:0ACP) + diphosphate(3-)  (cytosol)
   Genes: OLBINIAE_02932 and OLBINIAE_01033

61. 3-oxoacyl-[acyl-carrier-protein] synthase (n-C10:0)
   hydron + Malonyl-[acyl-carrier protein] + Octanoyl-ACP (n-C8:0ACP) -> 3-Oxodecanoyl-[acyl-carrier protein] + Acyl carrier protein + CO2  (cytosol)
   Genes: OLBINIAE_01601 or OLBINIAE_02931

62. 3-oxoacyl-[acyl-carrier-protein] reductase (n-C10:0)
   3-Oxodecanoyl-[acyl-carrier protein] + hydron + NADPH(4-) <-> (R)-3-Hydroxydecanoyl-[acyl-carrier protein] + NADP(3-)  (cytosol)
   Genes: OLBINIAE_02933

63. 3-hydroxyacyl-[acyl-carrier-protein] dehydratase (n-C10:0)
   (R)-3-Hydroxydecanoyl-[acyl-carrier protein] -> H2O + Trans-Dec-2-enoyl-[acyl-carrier protein]  (cytosol)
   Genes: OLBINIAE_03057 or OLBINIAE_04015

64. Trans-2-decenoyl-ACP isomerase
   Trans-Dec-2-enoyl-[acyl-carrier protein] <-> Cis-dec-3-enoyl-[acyl-carrier protein] (n-C10:1)  (cytosol)
   Genes: OLBINIAE_03057

65. 3-oxoacyl-[acyl-carrier-protein] synthase (n-C12:1)
   Cis-dec-3-enoyl-[acyl-carrier protein] (n-C10:1) + hydron + Malonyl-[acyl-carrier protein] -> 3-oxo-cis-dodec-5-enoyl-[acyl-carrier protein] + Acyl carrier protein + CO2  (cytosol)
   Genes: OLBINIAE_01601

66. 3-oxoacyl-[acyl-carrier-protein] reductase (n-C12:1)
   3-oxo-cis-dodec-5-enoyl-[acyl-carrier protein] + hydron + NADPH(4-) -> (R)-3-hydroxy-cis-dodec-5-enoyl-[acyl-carrier protein] + NADP(3-)  (cytosol)
   Genes: OLBINIAE_02933

67. 3-hydroxyacyl-[acyl-carrier-protein] dehydratase (n-C12:1)
   (R)-3-hydroxy-cis-dodec-5-enoyl-[acyl-carrier protein] -> H2O + Trans-3-cis-5-dodecenoyl-[acyl-carrier protein]  (cytosol)
   Genes: OLBINIAE_03057 or OLBINIAE_04015

68. Enoyl-[acyl-carrier-protein] reductase (NADPH) (n-C12:1)
   hydron + NADPH(4-) + Trans-3-cis-5-dodecenoyl-[acyl-carrier protein] -> Cis-dodec-5-enoyl-[acyl-carrier protein] (n-C12:1) + NADP(3-)  (cytosol)
   Genes: OLBINIAE_02610

69. 3-oxoacyl-[acyl-carrier-protein] synthase (n-C14:1)
   Cis-dodec-5-enoyl-[acyl-carrier protein] (n-C12:1) + hydron + Malonyl-[acyl-carrier protein] -> 3-oxo-cis-myristol-7-eoyl-[acyl-carrier protein] + Acyl carrier protein + CO2  (cytosol)
   Genes: OLBINIAE_01601

70. 3-oxoacyl-[acyl-carrier-protein] reductase (n-C14:1)
   3-oxo-cis-myristol-7-eoyl-[acyl-carrier protein] + hydron + NADPH(4-) -> (R)-3-hydroxy-cis-myristol-7-eoyl-[acyl-carrier protein] + NADP(3-)  (cytosol)
   Genes: OLBINIAE_02933

71. 3-hydroxyacyl-[acyl-carrier-protein] dehydratase (n-C14:1)
   (R)-3-hydroxy-cis-myristol-7-eoyl-[acyl-carrier protein] -> H2O + Trans-3-cis-7-myristoleoyl-[acyl-carrier protein]  (cytosol)
   Genes: OLBINIAE_03057 or OLBINIAE_04015

72. Enoyl-[acyl-carrier-protein] reductase (NADPH) (n-C14:1)
   hydron + NADPH(4-) + Trans-3-cis-7-myristoleoyl-[acyl-carrier protein] -> NADP(3-) + Cis-tetradec-7-enoyl-[acyl-carrier protein] (n-C14:1)  (cytosol)
   Genes: OLBINIAE_02610

73. Glycerol-3-phosphate acyltransferase (C14:1)
   sn-glycerol 3-phosphate(2-) + Cis-tetradec-7-enoyl-[acyl-carrier protein] (n-C14:1) -> 1-tetradec-7-enoyl-sn-glycerol 3-phosphate + Acyl carrier protein  (cytosol)
   Genes: OLBINIAE_02932 and OLBINIAE_04734

74. 1-tetradec-7-enoyl-sn-glycerol 3-phosphate O-acyltransferase (n-C14:1)
   1-tetradec-7-enoyl-sn-glycerol 3-phosphate + Cis-tetradec-7-enoyl-[acyl-carrier protein] (n-C14:1) -> Acyl carrier protein + 1,2-ditetradec-7-enoyl-sn-glycerol 3-phosphate  (cytosol)
   Genes: OLBINIAE_00724

75. Acyl-[acyl-carrier-protein] synthetase  (n-C18:0)
   Acyl carrier protein + ATP(4-) + octadecanoate -> adenosine 5'-monophosphate(2-) + Octadecanoyl-ACP (n-C18:0ACP) + diphosphate(3-)  (cytosol)
   Genes: OLBINIAE_02932 and OLBINIAE_01033

76. Glycerol-3-phosphate acyltransferase (C18:0)
   sn-glycerol 3-phosphate(2-) + Octadecanoyl-ACP (n-C18:0ACP) -> 1-stearoyl-sn-glycero-3-phosphate(2-) + Acyl carrier protein  (cytosol)
   Genes: OLBINIAE_02932 and OLBINIAE_04734

77. 1-octadecanoyl-sn-glycerol 3-phosphate O-acyltransferase (n-C18:0)
   1-stearoyl-sn-glycero-3-phosphate(2-) + Octadecanoyl-ACP (n-C18:0ACP) -> Acyl carrier protein + 1,2-dioctadecanoyl-sn-glycerol 3-phosphate  (cytosol)
   Genes: OLBINIAE_00724

78. Acyl-[acyl-carrier-protein] synthetase  (n-C12:0)
   Acyl carrier protein + ATP(4-) + dodecanoate -> adenosine 5'-monophosphate(2-) + Dodecanoyl-ACP (n-C12:0ACP) + diphosphate(3-)  (cytosol)
   Genes: OLBINIAE_02932 and OLBINIAE_01033

79. 1-tetradecanoyl-sn-glycerol 3-phosphate O-acyltransferase (n-C12:0)
   1-lauroyl-sn-glycerol 3-phosphate(2-) + Dodecanoyl-ACP (n-C12:0ACP) -> Acyl carrier protein + 1,2-didodecanoyl-sn-glycerol 3-phosphate  (cytosol)
   Genes: OLBINIAE_00724

80. Phosphatidate phosphatase (n-C12:0)
   H2O + 1,2-didodecanoyl-sn-glycerol 3-phosphate -> 1,2-dilauroyl-sn-glycerol + phosphate  (cytosol)
   Genes: OLBINIAE_02621

81. Diacylglycerol kinase (n-C12:0)
   1,2-dilauroyl-sn-glycerol + ATP(4-) -> ADP(3-) + hydron + 1,2-didodecanoyl-sn-glycerol 3-phosphate  (cytosol)
   Genes: OLBINIAE_04733

82. CDP-diacylglycerol synthetase (n-C12:0)
   CTP(4-) + hydron + 1,2-didodecanoyl-sn-glycerol 3-phosphate -> CDP-1,2-didodecanoylglycerol + diphosphate(3-)  (cytosol)
   Genes: OLBINIAE_02549

83. Phosphatidylglycerol synthase (n-C12:0)
   CDP-1,2-didodecanoylglycerol + sn-glycerol 3-phosphate(2-) -> cytidine 5'-monophosphate(2-) + hydron + Phosphatidylglycerophosphate (didodecanoyl, n-C12:0)  (cytosol)
   Genes: OLBINIAE_02009

84. Phosphatidylglycerol phosphate phosphatase (n-C14:0)
   H2O + Phosphatidylglycerophosphate (didodecanoyl, n-C12:0) -> Phosphatidylglycerol (didodecanoyl, n-C12:0) + phosphate  (cytosol)
   Genes: OLBINIAE_03739 or OLBINIAE_02621

85. Lysophospholipase L2 (acyltransferase, 2-acyl-glycerophosphoglycerol, n-C12:0)
   2-Acyl-sn-glycero-3-phosphoglycerol (n-C12:0) + Phosphatidylglycerol (didodecanoyl, n-C12:0) -> Acyl phosphatidylglycerol (n-C12:0) + sn-glycero-3-phosphoglycerol(1-)  (cytosol)
   Genes: OLBINIAE_04961

86. Lysophospholipase L2 (acyltransferase, 2-acyl-glycerophosphoethanolamine, n-C12:0)
   2-Acyl-sn-glycero-3-phosphoethanolamine (n-C12:0) + Phosphatidylglycerol (didodecanoyl, n-C12:0) -> Acyl phosphatidylglycerol (n-C12:0) + glycerophosphatidylethanolamine  (cytosol)
   Genes: OLBINIAE_04961

87. FAD reductase
   FAD + hydron + NADH(2-) -> FADH2(2-) + NAD(1-)  (cytosol)
   Genes: OLBINIAE_04944

88. Fe(III) reduction
   FADH2(2-) + 2 iron(3+) -> FAD + 2 iron(2+) + 2 hydron  (cytosol)
   Genes: OLBINIAE_04944

89. Sirohydrochlorin ferrochelatase
   iron(2+) + Sirohydrochlorin -> 3 hydron + siroheme(8-)  (cytosol)
   Genes: OLBINIAE_00395

90. FMN reductase
   FMN + hydron + NADPH(4-) -> FMNH2(2-) + NADP(3-)  (cytosol)
   Genes: OLBINIAE_04944 or OLBINIAE_03067 or (OLBINIAE_01106 and OLBINIAE_01107)

91. FMNH2-dependent monooxygenase
   FMNH2(2-) + isethionate + dioxygen -> FMN + (Z)-1,2-ethenediol + H2O + hydron + sulfite  (cytosol)
   Genes: OLBINIAE_03069

92. Acid phosphatase (FMN)
   FMN + H2O -> phosphate + riboflavin  (cytosol)
   Genes: OLBINIAE_04975 or OLBINIAE_03710 or OLBINIAE_03207

93. Riboflavin kinase
   ATP(4-) + riboflavin -> ADP(3-) + FMN + hydron  (cytosol)
   Genes: OLBINIAE_04166

94. FMN reductase
   FMN + hydron + NADH(2-) -> FMNH2(2-) + NAD(1-)  (cytosol)
   Genes: OLBINIAE_03067 or OLBINIAE_04944

95. FMNH2-dependent monooxygenase (ethanesulfonate)
   ethanesulfonate + FMNH2(2-) + dioxygen -> acetaldehyde + FMN + H2O + hydron + sulfite  (cytosol)
   Genes: OLBINIAE_03069

96. 5,10-methylenetetrahydrofolate reductase (NADH)
   2 hydron + (6R)-5,10-methylenetetrahydrofolate(2-) + NADH(2-) -> 5-Methyltetrahydrofolate + NAD(1-)  (cytosol)
   Genes: OLBINIAE_04840

97. Methionine synthase
   5-Methyltetrahydrofolate + L-homocysteine zwitterion -> hydron + L-methionine + (6S)-5,6,7,8-tetrahydrofolate(2-)  (cytosol)
   Genes: OLBINIAE_04764 or OLBINIAE_04957

98. Beta-ketoacyl-ACP synthase (2)
   acetyl-CoA(4-) + hydron + Malonyl-[acyl-carrier protein] -> Acetoacetyl-ACP + CO2 + coenzyme A(4-)  (cytosol)
   Genes: OLBINIAE_02935

99. 3-oxoacyl-[acyl-carrier-protein] reductase (n-C4:0)
   Acetoacetyl-ACP + hydron + NADPH(4-) <-> (3R)-3-Hydroxyacyl-[acyl-carrier protein] + NADP(3-)  (cytosol)
   Genes: OLBINIAE_02933

100. 3-hydroxyacyl-[acyl-carrier-protein] dehydratase (n-C4:0)
   (3R)-3-Hydroxyacyl-[acyl-carrier protein] -> But-2-enoyl-[acyl-carrier protein] + H2O  (cytosol)
   Genes: OLBINIAE_03057 or OLBINIAE_04015

101. Enoyl-[acyl-carrier-protein] reductase (NADPH) (n-C4:0)
   But-2-enoyl-[acyl-carrier protein] + hydron + NADPH(4-) -> Butyryl-ACP (n-C4:0ACP) + NADP(3-)  (cytosol)
   Genes: OLBINIAE_02610

102. 3-oxoacyl-[acyl-carrier-protein] synthase (n-C6:0)
   Butyryl-ACP (n-C4:0ACP) + hydron + Malonyl-[acyl-carrier protein] -> 3-Oxohexanoyl-[acyl-carrier protein] + Acyl carrier protein + CO2  (cytosol)
   Genes: OLBINIAE_02931 or OLBINIAE_01601

103. 3-oxoacyl-[acyl-carrier-protein] reductase (n-C6:0)
   3-Oxohexanoyl-[acyl-carrier protein] + hydron + NADPH(4-) <-> (R)-3-Hydroxyhexanoyl-[acyl-carrier protein] + NADP(3-)  (cytosol)
   Genes: OLBINIAE_02933

104. 3-hydroxyacyl-[acyl-carrier-protein] dehydratase (n-C6:0)
   (R)-3-Hydroxyhexanoyl-[acyl-carrier protein] -> H2O + Trans-Hex-2-enoyl-[acyl-carrier protein]  (cytosol)
   Genes: OLBINIAE_03057 or OLBINIAE_04015

105. Enoyl-[acyl-carrier-protein] reductase (NADPH) (n-C6:0)
   hydron + NADPH(4-) + Trans-Hex-2-enoyl-[acyl-carrier protein] -> Hexanoyl-ACP (n-C6:0ACP) + NADP(3-)  (cytosol)
   Genes: OLBINIAE_02610

106. 3-oxoacyl-[acyl-carrier-protein] synthase (n-C8:0)
   hydron + Hexanoyl-ACP (n-C6:0ACP) + Malonyl-[acyl-carrier protein] -> 3-Oxooctanoyl-[acyl-carrier protein] + Acyl carrier protein + CO2  (cytosol)
   Genes: OLBINIAE_01601 or OLBINIAE_02931

107. 3-oxoacyl-[acyl-carrier-protein] reductase (n-C8:0)
   3-Oxooctanoyl-[acyl-carrier protein] + hydron + NADPH(4-) <-> (R)-3-Hydroxyoctanoyl-[acyl-carrier protein] + NADP(3-)  (cytosol)
   Genes: OLBINIAE_02933

108. 3-hydroxyacyl-[acyl-carrier-protein] dehydratase (n-C8:0)
   (R)-3-Hydroxyoctanoyl-[acyl-carrier protein] -> H2O + Trans-Oct-2-enoyl-[acyl-carrier protein]  (cytosol)
   Genes: OLBINIAE_03057 or OLBINIAE_04015

109. Enoyl-[acyl-carrier-protein] reductase (NADPH) (n-C8:0)
   hydron + NADPH(4-) + Trans-Oct-2-enoyl-[acyl-carrier protein] -> NADP(3-) + Octanoyl-ACP (n-C8:0ACP)  (cytosol)
   Genes: OLBINIAE_02610

110. Fatty-acyl-ACP hydrolase
   H2O + Octanoyl-ACP (n-C8:0ACP) -> Acyl carrier protein + hydron + octanoate  (cytosol)
   Genes: OLBINIAE_03753

111. CDP-diacylglycerol synthetase (n-C16:1)
   CTP(4-) + hydron + 1,2-dihexadec-9-enoyl-sn-glycerol 3-phosphate -> CDP-1,2-dihexadec-9-enoylglycerol + diphosphate(3-)  (cytosol)
   Genes: OLBINIAE_04020

112. CDP-Diacylglycerol pyrophostatase (n-C16:1)
   CDP-1,2-dihexadec-9-enoylglycerol + H2O -> cytidine 5'-monophosphate(2-) + 2 hydron + 1,2-dihexadec-9-enoyl-sn-glycerol 3-phosphate  (cytosol)
   Genes: OLBINIAE_04867

113. Phosphatidate phosphatase (n-C16:1)
   H2O + 1,2-dihexadec-9-enoyl-sn-glycerol 3-phosphate -> 1,2-di-palmitoleoyl-2-sn-glycerol + phosphate  (cytosol)
   Genes: OLBINIAE_02621

114. Diacylglycerol kinase (n-C16:1)
   1,2-di-palmitoleoyl-2-sn-glycerol + ATP(4-) -> ADP(3-) + hydron + 1,2-dihexadec-9-enoyl-sn-glycerol 3-phosphate  (cytosol)
   Genes: OLBINIAE_04733

115. Ribonucleoside-diphosphate reductase (ADP) (glutaredoxin)
   ADP(3-) + Glutaredoxin (reduced) -> dADP(3-) + Glutaredoxin (oxidized) + H2O  (cytosol)
   Genes: (OLBINIAE_01203 and OLBINIAE_01202 and OLBINIAE_02964) or (OLBINIAE_01203 and OLBINIAE_01202 and OLBINIAE_00104) or (OLBINIAE_03202 and OLBINIAE_01203 and OLBINIAE_01202) or (OLBINIAE_01203 and OLBINIAE_01202 and OLBINIAE_02267)

116. Glutaredoxin reductase
   Glutaredoxin (oxidized) + 2 glutathionate(1-) -> Glutaredoxin (reduced) + glutathione disulfide(2-)  (cytosol)
   Genes: OLBINIAE_02964 or OLBINIAE_00104 or OLBINIAE_02267 or OLBINIAE_03202

117. Ribonucleoside-diphosphate reductase (CDP) (glutaredoxin)
   CDP(3-) + Glutaredoxin (reduced) -> dCDP(3-) + Glutaredoxin (oxidized) + H2O  (cytosol)
   Genes: (OLBINIAE_03202 and OLBINIAE_01203 and OLBINIAE_01202) or (OLBINIAE_01203 and OLBINIAE_01202 and OLBINIAE_00104) or (OLBINIAE_01203 and OLBINIAE_01202 and OLBINIAE_02964) or (OLBINIAE_01203 and OLBINIAE_01202 and OLBINIAE_02267)

118. Ribonucleoside-diphosphate reductase (UDP) (glutaredoxin)
   Glutaredoxin (reduced) + UDP(3-) -> dUDP(3-) + Glutaredoxin (oxidized) + H2O  (cytosol)
   Genes: (OLBINIAE_03202 and OLBINIAE_01203 and OLBINIAE_01202) or (OLBINIAE_01203 and OLBINIAE_01202 and OLBINIAE_00104) or (OLBINIAE_01203 and OLBINIAE_01202 and OLBINIAE_02267) or (OLBINIAE_01203 and OLBINIAE_01202 and OLBINIAE_02964)

119. Phosphoadenylyl-sulfate reductase (glutaredoxin)
   Glutaredoxin (reduced) + 3'-phosphonato-5'-adenylyl sulfate(4-) -> Glutaredoxin (oxidized) + 2 hydron + adenosine 3',5'-bismonophosphate(4-) + sulfite  (cytosol)
   Genes: (OLBINIAE_00104 and OLBINIAE_01108) or (OLBINIAE_03202 and OLBINIAE_01108) or (OLBINIAE_02964 and OLBINIAE_01108) or (OLBINIAE_02267 and OLBINIAE_01108)

120. CDP-diacylglycerol synthetase (n-C18:1)
   CTP(4-) + hydron + 1,2-dioctadec-11-enoyl-sn-glycerol 3-phosphate -> CDP-1,2-dioctadec-11-enoylglycerol + diphosphate(3-)  (cytosol)
   Genes: OLBINIAE_04020

121. CDP-Diacylglycerol pyrophostatase (n-C18:1)
   CDP-1,2-dioctadec-11-enoylglycerol + H2O -> cytidine 5'-monophosphate(2-) + 2 hydron + 1,2-dioctadec-11-enoyl-sn-glycerol 3-phosphate  (cytosol)
   Genes: OLBINIAE_04867

122. Phosphatidate phosphatase (n-C18:1)
   H2O + 1,2-dioctadec-11-enoyl-sn-glycerol 3-phosphate -> 1,2-di-[(11Z)-octadecenoyl]glycerol + phosphate  (cytosol)
   Genes: OLBINIAE_02621

123. Diacylglycerol kinase (n-C18:1)
   1,2-di-[(11Z)-octadecenoyl]glycerol + ATP(4-) -> ADP(3-) + hydron + 1,2-dioctadec-11-enoyl-sn-glycerol 3-phosphate  (cytosol)
   Genes: OLBINIAE_04733

124. Enoyl-[acyl-carrier-protein] reductase (NADH) (n-C14:1)
   hydron + NADH(2-) + Trans-3-cis-7-myristoleoyl-[acyl-carrier protein] -> NAD(1-) + Cis-tetradec-7-enoyl-[acyl-carrier protein] (n-C14:1)  (cytosol)
   Genes: OLBINIAE_02610

125. Fatty-acyl-ACP hydrolase
   H2O + Cis-tetradec-7-enoyl-[acyl-carrier protein] (n-C14:1) -> Acyl carrier protein + hydron + myristoleate  (cytosol)
   Genes: OLBINIAE_03753

126. Enoyl-[acyl-carrier-protein] reductase (NADPH) (n-C18:1)
   hydron + NADPH(4-) + Trans-3-cis-11-vacceoyl-[acyl-carrier protein] -> NADP(3-) + Cis-octadec-11-enoyl-[acyl-carrier protein] (n-C18:1)  (cytosol)
   Genes: OLBINIAE_02610

127. 3-oxoacyl-[acyl-carrier-protein] reductase (n-C14:0)
   3-Oxotetradecanoyl-[acyl-carrier protein] + hydron + NADPH(4-) <-> (R)-3-Hydroxytetradecanoyl-[acyl-carrier protein] + NADP(3-)  (cytosol)
   Genes: OLBINIAE_02933

128. UDP-3-O-(3-hydroxymyristoyl)glucosamine acyltransferase
   (R)-3-Hydroxytetradecanoyl-[acyl-carrier protein] + UDP-3-O-[(3R)-3-hydroxytetradecanoyl]-alpha-D-glucosamine(1-) -> Acyl carrier protein + hydron + UDP-2,3-bis(3-hydroxytetradecanoyl)glucosamine  (cytosol)
   Genes: OLBINIAE_04016

129. UDP-sugar hydrolase
   H2O + UDP-2,3-bis(3-hydroxytetradecanoyl)glucosamine -> 2 hydron + lipid X(2-) + uridine 5'-monophosphate(2-)  (cytosol)
   Genes: OLBINIAE_03633

130. CDP-diacylglycerol synthetase (n-C14:0)
   CTP(4-) + hydron + 1,2-dimyrsitoylphosphatidate(2-) -> CDP-1,2-ditetradecanoylglycerol + diphosphate(3-)  (cytosol)
   Genes: OLBINIAE_04020

131. Phosphatidylserine syntase (n-C14:0)
   CDP-1,2-ditetradecanoylglycerol + L-serine -> cytidine 5'-monophosphate(2-) + hydron + Phosphatidylserine (ditetradecanoyl, n-C14:0)  (cytosol)
   Genes: OLBINIAE_01288

132. Phosphatidylserine decarboxylase (n-C14:0)
   hydron + Phosphatidylserine (ditetradecanoyl, n-C14:0) -> CO2 + Phosphatidylethanolamine (ditetradecanoyl, n-C14:0)  (cytosol)
   Genes: OLBINIAE_04617

133. CDP-diacylglycerol synthetase (n-C18:0)
   CTP(4-) + hydron + 1,2-dioctadecanoyl-sn-glycerol 3-phosphate -> CDP-1,2-dioctadecanoylglycerol + diphosphate(3-)  (cytosol)
   Genes: OLBINIAE_04020

134. Phosphatidylglycerol synthase (n-C18:0)
   CDP-1,2-dioctadecanoylglycerol + sn-glycerol 3-phosphate(2-) -> cytidine 5'-monophosphate(2-) + hydron + Phosphatidylglycerophosphate (dioctadecanoyl, n-C18:0)  (cytosol)
   Genes: OLBINIAE_02009

135. Phosphatidylglycerol phosphate phosphatase (n-C18:0)
   H2O + Phosphatidylglycerophosphate (dioctadecanoyl, n-C18:0) -> Phosphatidylglycerol (dioctadecanoyl, n-C18:0) + phosphate  (cytosol)
   Genes: OLBINIAE_03739 or OLBINIAE_02621

136. Lysophospholipase L2 (acyltransferase, 2-acyl-glycerophosphoglycerol, n-C18:0)
   2-Acyl-sn-glycero-3-phosphoglycerol (n-C18:0) + Phosphatidylglycerol (dioctadecanoyl, n-C18:0) -> Acyl phosphatidylglycerol (n-C18:0) + sn-glycero-3-phosphoglycerol(1-)  (cytosol)
   Genes: OLBINIAE_04961

137. Lysophospholipase L2 (acyltransferase, 2-acyl-glycerophosphoethanolamine, n-C18:0)
   2-octadecanoyl-sn-glycero-3-phosphoethanolamine + Phosphatidylglycerol (dioctadecanoyl, n-C18:0) -> Acyl phosphatidylglycerol (n-C18:0) + glycerophosphatidylethanolamine  (cytosol)
   Genes: OLBINIAE_04961

138. CDP-diacylglycerol synthetase (n-C14:1)
   CTP(4-) + hydron + 1,2-ditetradec-7-enoyl-sn-glycerol 3-phosphate -> CDP-1,2-ditetradec-7-enoylglycerol + diphosphate(3-)  (cytosol)
   Genes: OLBINIAE_04020

139. CDP-Diacylglycerol pyrophostatase (n-C14:1)
   CDP-1,2-ditetradec-7-enoylglycerol + H2O -> cytidine 5'-monophosphate(2-) + 2 hydron + 1,2-ditetradec-7-enoyl-sn-glycerol 3-phosphate  (cytosol)
   Genes: OLBINIAE_04867

140. Phosphatidate phosphatase (n-C14:1)
   H2O + 1,2-ditetradec-7-enoyl-sn-glycerol 3-phosphate -> 1,2-di-(7Z-tetradecenoyl)-sn-glycerol + phosphate  (cytosol)
   Genes: OLBINIAE_02621

141. Diacylglycerol kinase (n-C14:1)
   1,2-di-(7Z-tetradecenoyl)-sn-glycerol + ATP(4-) -> ADP(3-) + hydron + 1,2-ditetradec-7-enoyl-sn-glycerol 3-phosphate  (cytosol)
   Genes: OLBINIAE_04733

142. Enoyl-[acyl-carrier-protein] reductase (NADH) (n-C18:0)
   hydron + NADH(2-) + Trans-octadec-2-enoyl-[acyl-carrier protein] -> NAD(1-) + Octadecanoyl-ACP (n-C18:0ACP)  (cytosol)
   Genes: OLBINIAE_02610

143. Acyl-(acyl carrier protein):phosphate acyltransferase (C18:0)
   hydron + Octadecanoyl-ACP (n-C18:0ACP) + phosphate -> Acyl carrier protein + Octadecanoyl-phosphate (n-C18:0)  (cytosol)
   Genes: OLBINIAE_02932 and OLBINIAE_02936